Fatty acid synthesis in Pseudomonas stutzeri 28a24 (part 1 of 2)
Subsystem of AGORA2 Pseudomonas stutzeri 28a24, a genome-scale metabolic model of Pseudomonas stutzeri 28a24, version 2.01. It holds 127 reactions and 30 genes.
Reactions are grouped by the subsystem they have in other AGORA2 strains.

1. 10-methyl-trans-undec-2-enoyl-ACPNAD+ oxidoreductase (A-specific) (EAR10M11x), EC 1.3.1.9
   10-methyl-trans-undec-2-enoyl-ACP + H+ + NADH → 10-methyl-undecanoyl-ACP + NAD+  (cytoplasm)
   Genes: Pseudomonas_stutzeri_28a24__.RAST.CDS.2450

2. 10-methyl-undecanoyl-ACPmalonyl-[acyl-carrier-protein] C-acyltransferase (decarboxylating) (3OAS10M11), EC 2.3.1.41
   10-methyl-undecanoyl-ACP + H+ + Malonyl-[acyl-carrier protein] → 12-methyl-3-oxo-tridecanoyl-ACP + acyl carrier protein + CO2  (cytoplasm)
   Genes: Pseudomonas_stutzeri_28a24__.RAST.CDS.3169 and (Pseudomonas_stutzeri_28a24__.RAST.CDS.2029 or Pseudomonas_stutzeri_28a24__.RAST.CDS.2028 or Pseudomonas_stutzeri_28a24__.RAST.CDS.1401)

3. 12-methyl-3-oxo-tridecanoyl-ACPNADP+ oxidoreductase (3OAR12M13), EC 1.1.1.100
   12-methyl-3-oxo-tridecanoyl-ACP + H+ + NADPH ⇌ 12-methyl-3-hydroxy-tridecanoyl-ACP + NADP+  (cytoplasm)
   Genes: Pseudomonas_stutzeri_28a24__.RAST.CDS.1929 or Pseudomonas_stutzeri_28a24__.RAST.CDS.2988 or Pseudomonas_stutzeri_28a24__.RAST.CDS.3683 or Pseudomonas_stutzeri_28a24__.RAST.CDS.3069 or Pseudomonas_stutzeri_28a24__.RAST.CDS.2348 or Pseudomonas_stutzeri_28a24__.RAST.CDS.3296 or Pseudomonas_stutzeri_28a24__.RAST.CDS.1399 or Pseudomonas_stutzeri_28a24__.RAST.CDS.3922

4. Fatty-acyl-ACP synthase (n-C14:0ACP), reversed (FAS140ACPrev)
   acyl carrier protein + CO2 + H2O + Myristoyl-ACP (n-C14:0ACP) + 2 NADP+ → Dodecanoyl-ACP (n-C12:0ACP) + 3 H+ + Malonyl-[acyl-carrier protein] + 2 NADPH  (cytoplasm)

5. 3-oxoacyl-[acyl-carrier-protein] synthase (n-C14:0) (3OAS140), EC 2.3.1.41
   Dodecanoyl-ACP (n-C12:0ACP) + H+ + Malonyl-[acyl-carrier protein] → 3-Oxotetradecanoyl-[acyl-carrier protein] + acyl carrier protein + CO2  (cytoplasm)
   Genes: (Pseudomonas_stutzeri_28a24__.RAST.CDS.3169 and (Pseudomonas_stutzeri_28a24__.RAST.CDS.2028 or Pseudomonas_stutzeri_28a24__.RAST.CDS.2029 or Pseudomonas_stutzeri_28a24__.RAST.CDS.1401)) or Pseudomonas_stutzeri_28a24__.RAST.CDS.1794

6. 3-oxoacyl-[acyl-carrier-protein] reductase (n-C14:0) (3OAR140), EC 1.1.1.100
   3-Oxotetradecanoyl-[acyl-carrier protein] + H+ + NADPH ⇌ (R)-3-Hydroxytetradecanoyl-[acyl-carrier protein] + NADP+  (cytoplasm)
   Genes: Pseudomonas_stutzeri_28a24__.RAST.CDS.1399 or Pseudomonas_stutzeri_28a24__.RAST.CDS.3922 or Pseudomonas_stutzeri_28a24__.RAST.CDS.3683 or Pseudomonas_stutzeri_28a24__.RAST.CDS.3069 or Pseudomonas_stutzeri_28a24__.RAST.CDS.2348 or Pseudomonas_stutzeri_28a24__.RAST.CDS.3296 or Pseudomonas_stutzeri_28a24__.RAST.CDS.2988 or Pseudomonas_stutzeri_28a24__.RAST.CDS.1929

7. 3-hydroxyacyl-[acyl-carrier-protein] dehydratase (n-C14:0) (3HAD140), EC 4.2.1.59
   (R)-3-Hydroxytetradecanoyl-[acyl-carrier protein] → H2O + trans-Tetradec-2-enoyl-[acyl-carrier protein]  (cytoplasm)

8. enoyl-[acyl-carrier-protein] reductase (NADH) (n-C14:0) (EAR140x), EC 1.3.1.9
   H+ + NADH + trans-Tetradec-2-enoyl-[acyl-carrier protein] → Myristoyl-ACP (n-C14:0ACP) + NAD+  (cytoplasm)
   Genes: Pseudomonas_stutzeri_28a24__.RAST.CDS.2450

9. 3-oxoacyl-[acyl-carrier-protein] synthase (n-C16:0) (3OAS160), EC 2.3.1.41
   H+ + Malonyl-[acyl-carrier protein] + Myristoyl-ACP (n-C14:0ACP) → 3-Oxohexadecanoyl-[acyl-carrier protein] + acyl carrier protein + CO2  (cytoplasm)
   Genes: (Pseudomonas_stutzeri_28a24__.RAST.CDS.3169 and (Pseudomonas_stutzeri_28a24__.RAST.CDS.2029 or Pseudomonas_stutzeri_28a24__.RAST.CDS.2028 or Pseudomonas_stutzeri_28a24__.RAST.CDS.1401)) or Pseudomonas_stutzeri_28a24__.RAST.CDS.1794

10. 3-oxoacyl-[acyl-carrier-protein] reductase (n-C16:0) (3OAR160), EC 1.1.1.100
   3-Oxohexadecanoyl-[acyl-carrier protein] + H+ + NADPH ⇌ R-3-hydroxypalmitoyl-[acyl-carrier protein] + NADP+  (cytoplasm)
   Genes: Pseudomonas_stutzeri_28a24__.RAST.CDS.2988 or Pseudomonas_stutzeri_28a24__.RAST.CDS.1929 or Pseudomonas_stutzeri_28a24__.RAST.CDS.3922 or Pseudomonas_stutzeri_28a24__.RAST.CDS.1399 or Pseudomonas_stutzeri_28a24__.RAST.CDS.3296 or Pseudomonas_stutzeri_28a24__.RAST.CDS.2348 or Pseudomonas_stutzeri_28a24__.RAST.CDS.3683 or Pseudomonas_stutzeri_28a24__.RAST.CDS.3069

11. 3-hydroxyacyl-[acyl-carrier-protein] dehydratase (n-C16:0) (3HAD160), EC 4.2.1.59
   R-3-hydroxypalmitoyl-[acyl-carrier protein] → H2O + trans-Hexadec-2-enoyl-[acyl-carrier protein]  (cytoplasm)

12. enoyl-[acyl-carrier-protein] reductase (NADH) (n-C16:0) (EAR160x), EC 1.3.1.9
   H+ + NADH + trans-Hexadec-2-enoyl-[acyl-carrier protein] → NAD+ + Palmitoyl-ACP (n-C16:0ACP)  (cytoplasm)
   Genes: Pseudomonas_stutzeri_28a24__.RAST.CDS.2450

13. 3-oxoacyl-[acyl-carrier-protein] synthase (n-C18:0) (3OAS180), EC 2.3.1.41
   H+ + Malonyl-[acyl-carrier protein] + Palmitoyl-ACP (n-C16:0ACP) → 3-Oxooctadecanoyl-[acyl-carrier protein] + acyl carrier protein + CO2  (cytoplasm)
   Genes: Pseudomonas_stutzeri_28a24__.RAST.CDS.3169 and (Pseudomonas_stutzeri_28a24__.RAST.CDS.2029 or Pseudomonas_stutzeri_28a24__.RAST.CDS.2028 or Pseudomonas_stutzeri_28a24__.RAST.CDS.1401)

14. 3-oxoacyl-[acyl-carrier-protein] reductase (n-C18:0) (3OAR180), EC 1.1.1.100
   3-Oxooctadecanoyl-[acyl-carrier protein] + H+ + NADPH ⇌ (R)-3-Hydroxyoctadecanoyl-[acyl-carrier protein] + NADP+  (cytoplasm)
   Genes: Pseudomonas_stutzeri_28a24__.RAST.CDS.1399 or Pseudomonas_stutzeri_28a24__.RAST.CDS.3922 or Pseudomonas_stutzeri_28a24__.RAST.CDS.3683 or Pseudomonas_stutzeri_28a24__.RAST.CDS.3069 or Pseudomonas_stutzeri_28a24__.RAST.CDS.2348 or Pseudomonas_stutzeri_28a24__.RAST.CDS.3296 or Pseudomonas_stutzeri_28a24__.RAST.CDS.2988 or Pseudomonas_stutzeri_28a24__.RAST.CDS.1929

15. 3-hydroxyacyl-[acyl-carrier-protein] dehydratase (n-C18:0) (3HAD180), EC 4.2.1.59
   (R)-3-Hydroxyoctadecanoyl-[acyl-carrier protein] → H2O + trans-octadec-2-enoyl-[acyl-carrier protein]  (cytoplasm)

16. enoyl-[acyl-carrier-protein] reductase (NADH) (n-C18:0) (EAR180x), EC 1.3.1.9
   H+ + NADH + trans-octadec-2-enoyl-[acyl-carrier protein] → NAD+ + Octadecanoyl-ACP (n-C18:0ACP)  (cytoplasm)
   Genes: Pseudomonas_stutzeri_28a24__.RAST.CDS.2450

17. 3-oxoacyl-[acyl-carrier-protein] synthase (n-C10:0) (3OAS100), EC 2.3.1.41
   H+ + Malonyl-[acyl-carrier protein] + Octanoyl-ACP (n-C8:0ACP) → 3-Oxodecanoyl-[acyl-carrier protein] + acyl carrier protein + CO2  (cytoplasm)
   Genes: (Pseudomonas_stutzeri_28a24__.RAST.CDS.3169 and (Pseudomonas_stutzeri_28a24__.RAST.CDS.1401 or Pseudomonas_stutzeri_28a24__.RAST.CDS.2029 or Pseudomonas_stutzeri_28a24__.RAST.CDS.2028)) or Pseudomonas_stutzeri_28a24__.RAST.CDS.1794

18. 3-oxoacyl-[acyl-carrier-protein] reductase (n-C10:0) (3OAR100), EC 1.1.1.100
   3-Oxodecanoyl-[acyl-carrier protein] + H+ + NADPH ⇌ (R)-3-Hydroxydecanoyl-[acyl-carrier protein] + NADP+  (cytoplasm)
   Genes: Pseudomonas_stutzeri_28a24__.RAST.CDS.2348 or Pseudomonas_stutzeri_28a24__.RAST.CDS.3683 or Pseudomonas_stutzeri_28a24__.RAST.CDS.3069 or Pseudomonas_stutzeri_28a24__.RAST.CDS.3296 or Pseudomonas_stutzeri_28a24__.RAST.CDS.1399 or Pseudomonas_stutzeri_28a24__.RAST.CDS.3922 or Pseudomonas_stutzeri_28a24__.RAST.CDS.1929 or Pseudomonas_stutzeri_28a24__.RAST.CDS.2988

19. 3-hydroxyacyl-[acyl-carrier-protein] dehydratase (n-C10:0) (3HAD100), EC 4.2.1.59
   (R)-3-Hydroxydecanoyl-[acyl-carrier protein] → H2O + trans-Dec-2-enoyl-[acyl-carrier protein]  (cytoplasm)

20. enoyl-[acyl-carrier-protein] reductase (NADH) (n-C10:0) (EAR100x), EC 1.3.1.9
   H+ + NADH + trans-Dec-2-enoyl-[acyl-carrier protein] → Decanoyl-ACP (n-C10:0ACP) + NAD+  (cytoplasm)
   Genes: Pseudomonas_stutzeri_28a24__.RAST.CDS.2450

21. 3-oxoacyl-[acyl-carrier-protein] synthase (n-C12:0) (3OAS120), EC 2.3.1.41
   Decanoyl-ACP (n-C10:0ACP) + H+ + Malonyl-[acyl-carrier protein] → 3-Oxododecanoyl-[acyl-carrier protein] + acyl carrier protein + CO2  (cytoplasm)
   Genes: (Pseudomonas_stutzeri_28a24__.RAST.CDS.3169 and (Pseudomonas_stutzeri_28a24__.RAST.CDS.2029 or Pseudomonas_stutzeri_28a24__.RAST.CDS.2028 or Pseudomonas_stutzeri_28a24__.RAST.CDS.1401)) or Pseudomonas_stutzeri_28a24__.RAST.CDS.1794

22. 3-oxoacyl-[acyl-carrier-protein] reductase (n-C12:0) (3OAR120), EC 1.1.1.100
   3-Oxododecanoyl-[acyl-carrier protein] + H+ + NADPH ⇌ (R)-3-Hydroxydodecanoyl-[acyl-carrier protein] + NADP+  (cytoplasm)
   Genes: Pseudomonas_stutzeri_28a24__.RAST.CDS.3296 or Pseudomonas_stutzeri_28a24__.RAST.CDS.3683 or Pseudomonas_stutzeri_28a24__.RAST.CDS.2348 or Pseudomonas_stutzeri_28a24__.RAST.CDS.3069 or Pseudomonas_stutzeri_28a24__.RAST.CDS.1399 or Pseudomonas_stutzeri_28a24__.RAST.CDS.3922 or Pseudomonas_stutzeri_28a24__.RAST.CDS.1929 or Pseudomonas_stutzeri_28a24__.RAST.CDS.2988

23. 3-hydroxyacyl-[acyl-carrier-protein] dehydratase (n-C12:0) (3HAD120), EC 4.2.1.59
   (R)-3-Hydroxydodecanoyl-[acyl-carrier protein] → H2O + trans-Dodec-2-enoyl-[acyl-carrier protein]  (cytoplasm)

24. enoyl-[acyl-carrier-protein] reductase (NADH) (n-C12:0) (EAR120x), EC 1.3.1.9
   H+ + NADH + trans-Dodec-2-enoyl-[acyl-carrier protein] → Dodecanoyl-ACP (n-C12:0ACP) + NAD+  (cytoplasm)
   Genes: Pseudomonas_stutzeri_28a24__.RAST.CDS.2450

25. 10-methyl-dodecanoyl-ACPmalonyl-[acyl-carrier-protein] C-acyltransferase (decarboxylating) (3OAS10M12), EC 2.3.1.41
   10-methyl-dodecanoyl-ACP + H+ + Malonyl-[acyl-carrier protein] → 12-methyl-3-oxo-tetra-decanoyl-ACP + acyl carrier protein + CO2  (cytoplasm)
   Genes: Pseudomonas_stutzeri_28a24__.RAST.CDS.3169 and (Pseudomonas_stutzeri_28a24__.RAST.CDS.1401 or Pseudomonas_stutzeri_28a24__.RAST.CDS.2028 or Pseudomonas_stutzeri_28a24__.RAST.CDS.2029)

26. 12-methyl-3-oxo-tetra-decanoyl-ACPNADP+ oxidoreductase (3OAR12M14), EC 1.1.1.100
   12-methyl-3-oxo-tetra-decanoyl-ACP + H+ + NADPH ⇌ 12-methyl-3-hydroxy-tetra-decanoyl-ACP + NADP+  (cytoplasm)
   Genes: Pseudomonas_stutzeri_28a24__.RAST.CDS.3922 or Pseudomonas_stutzeri_28a24__.RAST.CDS.1399 or Pseudomonas_stutzeri_28a24__.RAST.CDS.3069 or Pseudomonas_stutzeri_28a24__.RAST.CDS.3683 or Pseudomonas_stutzeri_28a24__.RAST.CDS.2348 or Pseudomonas_stutzeri_28a24__.RAST.CDS.3296 or Pseudomonas_stutzeri_28a24__.RAST.CDS.2988 or Pseudomonas_stutzeri_28a24__.RAST.CDS.1929

27. 12-methyl-3-hydroxy-tetra-decanoyl-ACP hydro-lyase (3HAD12M14), EC 4.2.1.59
   12-methyl-3-hydroxy-tetra-decanoyl-ACP → 12-methyl-trans-tetra-dec-2-enoyl-ACP + H2O  (cytoplasm)

28. 12-methyl-trans-tetra-dec-2-enoyl-ACPNAD+ oxidoreductase (A-specific) (EAR12M14x), EC 1.3.1.9
   12-methyl-trans-tetra-dec-2-enoyl-ACP + H+ + NADH → 12-methyl-tetra-decanoyl-ACP + NAD+  (cytoplasm)
   Genes: Pseudomonas_stutzeri_28a24__.RAST.CDS.2450

29. 12-methyl-tetra-decanoyl-ACPmalonyl-[acyl-carrier-protein] C-acyltransferase (decarboxylating) (3OAS12M14), EC 2.3.1.41
   12-methyl-tetra-decanoyl-ACP + H+ + Malonyl-[acyl-carrier protein] → 14-methyl-3-oxo-hexa-decanoyl-ACP + acyl carrier protein + CO2  (cytoplasm)
   Genes: Pseudomonas_stutzeri_28a24__.RAST.CDS.3169 and (Pseudomonas_stutzeri_28a24__.RAST.CDS.2029 or Pseudomonas_stutzeri_28a24__.RAST.CDS.2028 or Pseudomonas_stutzeri_28a24__.RAST.CDS.1401)

30. 14-methyl-3-oxo-hexa-decanoyl-ACPNADP+ oxidoreductase (3OAR14M16), EC 1.1.1.100
   14-methyl-3-oxo-hexa-decanoyl-ACP + H+ + NADPH ⇌ 14-methyl-3-hydroxy-hexa-decanoyl-ACP + NADP+  (cytoplasm)
   Genes: Pseudomonas_stutzeri_28a24__.RAST.CDS.3922 or Pseudomonas_stutzeri_28a24__.RAST.CDS.1399 or Pseudomonas_stutzeri_28a24__.RAST.CDS.2348 or Pseudomonas_stutzeri_28a24__.RAST.CDS.3683 or Pseudomonas_stutzeri_28a24__.RAST.CDS.3069 or Pseudomonas_stutzeri_28a24__.RAST.CDS.3296 or Pseudomonas_stutzeri_28a24__.RAST.CDS.2988 or Pseudomonas_stutzeri_28a24__.RAST.CDS.1929

31. 14-methyl-3-hydroxy-hexa-decanoyl-ACP hydro-lyase (3HAD14M16), EC 4.2.1.59
   14-methyl-3-hydroxy-hexa-decanoyl-ACP → 14-methyl-trans-hexa-dec-2-enoyl-ACP + H2O  (cytoplasm)

32. 14-methyl-trans-hexa-dec-2-enoyl-ACPNAD+ oxidoreductase (A-specific) (EAR14M16x), EC 1.3.1.9
   14-methyl-trans-hexa-dec-2-enoyl-ACP + H+ + NADH → 14-methyl-hexa-decanoyl-ACP + NAD+  (cytoplasm)
   Genes: Pseudomonas_stutzeri_28a24__.RAST.CDS.2450

33. 11-methyl-dodecanoyl-ACPmalonyl-[acyl-carrier-protein] C-acyltransferase (decarboxylating) (3OAS11M12), EC 2.3.1.41
   11-methyl-dodecanoyl-ACP + H+ + Malonyl-[acyl-carrier protein] → 13-methyl-3-oxo-tetra-decanoyl-ACP + acyl carrier protein + CO2  (cytoplasm)
   Genes: (Pseudomonas_stutzeri_28a24__.RAST.CDS.2028 or Pseudomonas_stutzeri_28a24__.RAST.CDS.2029 or Pseudomonas_stutzeri_28a24__.RAST.CDS.1401) and Pseudomonas_stutzeri_28a24__.RAST.CDS.3169

34. 13-methyl-3-oxo-tetra-decanoyl-ACPNADP+ oxidoreductase (3OAR13M14), EC 1.1.1.100
   13-methyl-3-oxo-tetra-decanoyl-ACP + H+ + NADPH ⇌ 13-methyl-3-hydroxy-tetra-decanoyl-ACP + NADP+  (cytoplasm)
   Genes: Pseudomonas_stutzeri_28a24__.RAST.CDS.1399 or Pseudomonas_stutzeri_28a24__.RAST.CDS.3922 or Pseudomonas_stutzeri_28a24__.RAST.CDS.3296 or Pseudomonas_stutzeri_28a24__.RAST.CDS.3069 or Pseudomonas_stutzeri_28a24__.RAST.CDS.3683 or Pseudomonas_stutzeri_28a24__.RAST.CDS.2348 or Pseudomonas_stutzeri_28a24__.RAST.CDS.2988 or Pseudomonas_stutzeri_28a24__.RAST.CDS.1929

35. 13-methyl-3-hydroxy-tetra-decanoyl-ACP hydro-lyase (3HAD13M14), EC 4.2.1.59
   13-methyl-3-hydroxy-tetra-decanoyl-ACP → 13-methyl-trans-tetra-dec-2-enoyl-ACP + H2O  (cytoplasm)

36. 13-methyl-trans-tetra-dec-2-enoyl-ACPNAD+ oxidoreductase (A-specific) (EAR13M14x), EC 1.3.1.9
   13-methyl-trans-tetra-dec-2-enoyl-ACP + H+ + NADH → 13-methyl-tetra-decanoyl-ACP + NAD+  (cytoplasm)
   Genes: Pseudomonas_stutzeri_28a24__.RAST.CDS.2450

37. 13-methyl-tetra-decanoyl-ACPmalonyl-[acyl-carrier-protein] C-acyltransferase (decarboxylating) (3OAS13M14), EC 2.3.1.41
   13-methyl-tetra-decanoyl-ACP + H+ + Malonyl-[acyl-carrier protein] → 15-methyl-3-oxo-hexa-decanoyl-ACP + acyl carrier protein + CO2  (cytoplasm)
   Genes: Pseudomonas_stutzeri_28a24__.RAST.CDS.3169 and (Pseudomonas_stutzeri_28a24__.RAST.CDS.1401 or Pseudomonas_stutzeri_28a24__.RAST.CDS.2029 or Pseudomonas_stutzeri_28a24__.RAST.CDS.2028)

38. 15-methyl-3-oxo-hexa-decanoyl-ACPNADP+ oxidoreductase (3OAR15M16), EC 1.1.1.100
   15-methyl-3-oxo-hexa-decanoyl-ACP + H+ + NADPH ⇌ 15-methyl-3-hydroxy-hexa-decanoyl-ACP + NADP+  (cytoplasm)
   Genes: Pseudomonas_stutzeri_28a24__.RAST.CDS.3922 or Pseudomonas_stutzeri_28a24__.RAST.CDS.1399 or Pseudomonas_stutzeri_28a24__.RAST.CDS.2348 or Pseudomonas_stutzeri_28a24__.RAST.CDS.3683 or Pseudomonas_stutzeri_28a24__.RAST.CDS.3069 or Pseudomonas_stutzeri_28a24__.RAST.CDS.3296 or Pseudomonas_stutzeri_28a24__.RAST.CDS.2988 or Pseudomonas_stutzeri_28a24__.RAST.CDS.1929

39. 15-methyl-3-hydroxy-hexa-decanoyl-ACP hydro-lyase (3HAD15M16), EC 4.2.1.59
   15-methyl-3-hydroxy-hexa-decanoyl-ACP → 15-methyl-trans-hexa-dec-2-enoyl-ACP + H2O  (cytoplasm)

40. 15-methyl-trans-hexa-dec-2-enoyl-ACPNAD+ oxidoreductase (A-specific) (EAR15M16x), EC 1.3.1.9
   15-methyl-trans-hexa-dec-2-enoyl-ACP + H+ + NADH → 15-methyl-hexa-decanoyl-ACP + NAD+  (cytoplasm)
   Genes: Pseudomonas_stutzeri_28a24__.RAST.CDS.2450

41. 12-methyl-tridecanoyl-ACPmalonyl-[acyl-carrier-protein] C-acyltransferase (decarboxylating) (3OAS12M13), EC 2.3.1.41
   12-methyl-tridecanoyl-ACP + H+ + Malonyl-[acyl-carrier protein] → 14-methyl-3-oxo-pentadecanoyl-ACP + acyl carrier protein + CO2  (cytoplasm)
   Genes: (Pseudomonas_stutzeri_28a24__.RAST.CDS.2029 or Pseudomonas_stutzeri_28a24__.RAST.CDS.2028 or Pseudomonas_stutzeri_28a24__.RAST.CDS.1401) and Pseudomonas_stutzeri_28a24__.RAST.CDS.3169

42. 14-methyl-3-oxo-pentadecanoyl-ACPNADP+ oxidoreductase (3OAR14M15), EC 1.1.1.100
   14-methyl-3-oxo-pentadecanoyl-ACP + H+ + NADPH ⇌ 14-methyl-3-hydroxy-pentadecanoyl-ACP + NADP+  (cytoplasm)
   Genes: Pseudomonas_stutzeri_28a24__.RAST.CDS.1399 or Pseudomonas_stutzeri_28a24__.RAST.CDS.3922 or Pseudomonas_stutzeri_28a24__.RAST.CDS.3683 or Pseudomonas_stutzeri_28a24__.RAST.CDS.2348 or Pseudomonas_stutzeri_28a24__.RAST.CDS.3069 or Pseudomonas_stutzeri_28a24__.RAST.CDS.3296 or Pseudomonas_stutzeri_28a24__.RAST.CDS.2988 or Pseudomonas_stutzeri_28a24__.RAST.CDS.1929

43. 2-methylpropionyl-ACPmalonyl-[acyl-carrier-protein] C-acyltransferase (decarboxylating) (3OAS2M3), EC 2.3.1.41
   2-methylpropionyl-ACP,isobutyryl-ACP + H+ + Malonyl-[acyl-carrier protein] → 4-methyl-3-oxo-pentanoyl-ACP + acyl carrier protein + CO2  (cytoplasm)
   Genes: (Pseudomonas_stutzeri_28a24__.RAST.CDS.2029 or Pseudomonas_stutzeri_28a24__.RAST.CDS.2028 or Pseudomonas_stutzeri_28a24__.RAST.CDS.1401) and Pseudomonas_stutzeri_28a24__.RAST.CDS.3169

44. 4-methyl-3-oxo-pentanoyl-ACPNADP+ oxidoreductase (3OAR4M5), EC 1.1.1.100
   4-methyl-3-oxo-pentanoyl-ACP + H+ + NADPH ⇌ 4-methyl-3-hydroxy-pentanoyl-ACP + NADP+  (cytoplasm)
   Genes: Pseudomonas_stutzeri_28a24__.RAST.CDS.2988 or Pseudomonas_stutzeri_28a24__.RAST.CDS.1929 or Pseudomonas_stutzeri_28a24__.RAST.CDS.1399 or Pseudomonas_stutzeri_28a24__.RAST.CDS.3922 or Pseudomonas_stutzeri_28a24__.RAST.CDS.2348 or Pseudomonas_stutzeri_28a24__.RAST.CDS.3683 or Pseudomonas_stutzeri_28a24__.RAST.CDS.3069 or Pseudomonas_stutzeri_28a24__.RAST.CDS.3296

45. 3-methylbutanoyl-ACPmalonyl-[acyl-carrier-protein] C-acyltransferase (decarboxylating) (3OAS3M4), EC 2.3.1.41
   3-methylbutanoyl-ACP,isovaleryl-ACP + H+ + Malonyl-[acyl-carrier protein] → 5-methyl-3-oxo-hexanoyl-ACP + acyl carrier protein + CO2  (cytoplasm)
   Genes: Pseudomonas_stutzeri_28a24__.RAST.CDS.3169 and (Pseudomonas_stutzeri_28a24__.RAST.CDS.2028 or Pseudomonas_stutzeri_28a24__.RAST.CDS.2029 or Pseudomonas_stutzeri_28a24__.RAST.CDS.1401)

46. 5-methyl-3-oxo-hexanoyl-ACPNADP+ oxidoreductase (3OAR5M6), EC 1.1.1.100
   5-methyl-3-oxo-hexanoyl-ACP + H+ + NADPH ⇌ 5-methyl-3-hydroxy-hexanoyl-ACP + NADP+  (cytoplasm)
   Genes: Pseudomonas_stutzeri_28a24__.RAST.CDS.1929 or Pseudomonas_stutzeri_28a24__.RAST.CDS.2988 or Pseudomonas_stutzeri_28a24__.RAST.CDS.3296 or Pseudomonas_stutzeri_28a24__.RAST.CDS.2348 or Pseudomonas_stutzeri_28a24__.RAST.CDS.3683 or Pseudomonas_stutzeri_28a24__.RAST.CDS.3069 or Pseudomonas_stutzeri_28a24__.RAST.CDS.1399 or Pseudomonas_stutzeri_28a24__.RAST.CDS.3922

47. 5-methyl-3-hydroxy-hexanoyl-ACP hydro-lyase (3HAD5M6), EC 4.2.1.59
   5-methyl-3-hydroxy-hexanoyl-ACP → 5-methyl-trans-hex-2-enoyl-ACP + H2O  (cytoplasm)

48. 5-methyl-trans-hex-2-enoyl-ACPNAD+ oxidoreductase (A-specific) (EAR5M6x), EC 1.3.1.9
   5-methyl-trans-hex-2-enoyl-ACP + H+ + NADH → 5-methyl-hexanoyl-ACP + NAD+  (cytoplasm)
   Genes: Pseudomonas_stutzeri_28a24__.RAST.CDS.2450

49. 5-methyl-hexanoyl-ACPmalonyl-[acyl-carrier-protein] C-acyltransferase (decarboxylating) (3OAS5M6), EC 2.3.1.41
   5-methyl-hexanoyl-ACP + H+ + Malonyl-[acyl-carrier protein] → 7-methyl-3-oxo-octanoyl-ACP + acyl carrier protein + CO2  (cytoplasm)
   Genes: Pseudomonas_stutzeri_28a24__.RAST.CDS.3169 and (Pseudomonas_stutzeri_28a24__.RAST.CDS.1401 or Pseudomonas_stutzeri_28a24__.RAST.CDS.2028 or Pseudomonas_stutzeri_28a24__.RAST.CDS.2029)

50. 7-methyl-3-oxo-octanoyl-ACPNADP+ oxidoreductase (3OAR7M8), EC 1.1.1.100
   7-methyl-3-oxo-octanoyl-ACP + H+ + NADPH ⇌ 7-methyl-3-hydroxy-octanoyl-ACP + NADP+  (cytoplasm)
   Genes: Pseudomonas_stutzeri_28a24__.RAST.CDS.1929 or Pseudomonas_stutzeri_28a24__.RAST.CDS.2988 or Pseudomonas_stutzeri_28a24__.RAST.CDS.2348 or Pseudomonas_stutzeri_28a24__.RAST.CDS.3683 or Pseudomonas_stutzeri_28a24__.RAST.CDS.3069 or Pseudomonas_stutzeri_28a24__.RAST.CDS.3296 or Pseudomonas_stutzeri_28a24__.RAST.CDS.3922 or Pseudomonas_stutzeri_28a24__.RAST.CDS.1399

51. 7-methyl-3-hydroxy-octanoyl-ACP hydro-lyase (3HAD7M8), EC 4.2.1.59
   7-methyl-3-hydroxy-octanoyl-ACP → 7-methyl-trans-oct-2-enoyl-ACP + H2O  (cytoplasm)

52. 7-methyl-trans-oct-2-enoyl-ACPNAD+ oxidoreductase (A-specific) (EAR7M8x), EC 1.3.1.9
   7-methyl-trans-oct-2-enoyl-ACP + H+ + NADH → 7-methyl-octanoyl-ACP + NAD+  (cytoplasm)
   Genes: Pseudomonas_stutzeri_28a24__.RAST.CDS.2450

53. 7-methyl-octanoyl-ACPmalonyl-[acyl-carrier-protein] C-acyltransferase (decarboxylating) (3OAS7M8), EC 2.3.1.41
   7-methyl-octanoyl-ACP + H+ + Malonyl-[acyl-carrier protein] → 9-methyl-3-oxo-decanoyl-ACP + acyl carrier protein + CO2  (cytoplasm)
   Genes: (Pseudomonas_stutzeri_28a24__.RAST.CDS.2028 or Pseudomonas_stutzeri_28a24__.RAST.CDS.2029 or Pseudomonas_stutzeri_28a24__.RAST.CDS.1401) and Pseudomonas_stutzeri_28a24__.RAST.CDS.3169

54. 9-methyl-3-oxo-decanoyl-ACPNADP+ oxidoreductase (3OAR9M10), EC 1.1.1.100
   9-methyl-3-oxo-decanoyl-ACP + H+ + NADPH ⇌ 9-methyl-3-hydroxy-decanoyl-ACP + NADP+  (cytoplasm)
   Genes: Pseudomonas_stutzeri_28a24__.RAST.CDS.1929 or Pseudomonas_stutzeri_28a24__.RAST.CDS.2988 or Pseudomonas_stutzeri_28a24__.RAST.CDS.3296 or Pseudomonas_stutzeri_28a24__.RAST.CDS.3069 or Pseudomonas_stutzeri_28a24__.RAST.CDS.3683 or Pseudomonas_stutzeri_28a24__.RAST.CDS.2348 or Pseudomonas_stutzeri_28a24__.RAST.CDS.1399 or Pseudomonas_stutzeri_28a24__.RAST.CDS.3922

55. 9-methyl-3-hydroxy-decanoyl-ACP hydro-lyase (3HAD9M10), EC 4.2.1.59
   9-methyl-3-hydroxy-decanoyl-ACP → 9-methyl-trans-dec-2-enoyl-ACP + H2O  (cytoplasm)

56. 9-methyl-trans-dec-2-enoyl-ACPNAD+ oxidoreductase (A-specific) (EAR9M10x), EC 1.3.1.9
   9-methyl-trans-dec-2-enoyl-ACP + H+ + NADH → 9-methyl-decanoyl-ACP + NAD+  (cytoplasm)
   Genes: Pseudomonas_stutzeri_28a24__.RAST.CDS.2450

57. 9-methyl-decanoyl-ACPmalonyl-[acyl-carrier-protein] C-acyltransferase (decarboxylating) (3OAS9M10), EC 2.3.1.41
   9-methyl-decanoyl-ACP + H+ + Malonyl-[acyl-carrier protein] → 11-methyl-3-oxo-dodecanoyl-ACP + acyl carrier protein + CO2  (cytoplasm)
   Genes: (Pseudomonas_stutzeri_28a24__.RAST.CDS.2028 or Pseudomonas_stutzeri_28a24__.RAST.CDS.2029 or Pseudomonas_stutzeri_28a24__.RAST.CDS.1401) and Pseudomonas_stutzeri_28a24__.RAST.CDS.3169

58. 11-methyl-3-oxo-dodecanoyl-ACPNADP+ oxidoreductase (3OAR11M12), EC 1.1.1.100
   11-methyl-3-oxo-dodecanoyl-ACP + H+ + NADPH ⇌ 11-methyl-3-hydroxy-dodecanoyl-ACP + NADP+  (cytoplasm)
   Genes: Pseudomonas_stutzeri_28a24__.RAST.CDS.2988 or Pseudomonas_stutzeri_28a24__.RAST.CDS.1929 or Pseudomonas_stutzeri_28a24__.RAST.CDS.3922 or Pseudomonas_stutzeri_28a24__.RAST.CDS.1399 or Pseudomonas_stutzeri_28a24__.RAST.CDS.2348 or Pseudomonas_stutzeri_28a24__.RAST.CDS.3683 or Pseudomonas_stutzeri_28a24__.RAST.CDS.3069 or Pseudomonas_stutzeri_28a24__.RAST.CDS.3296

59. 11-methyl-3-hydroxy-dodecanoyl-ACP hydro-lyase (3HAD11M12), EC 4.2.1.59
   11-methyl-3-hydroxy-dodecanoyl-ACP → 11-methyl-trans-dodec-2-enoyl-ACP + H2O  (cytoplasm)

60. 11-methyl-trans-dodec-2-enoyl-ACPNAD+ oxidoreductase (A-specific) (EAR11M12x), EC 1.3.1.9
   11-methyl-trans-dodec-2-enoyl-ACP + H+ + NADH → 11-methyl-dodecanoyl-ACP + NAD+  (cytoplasm)
   Genes: Pseudomonas_stutzeri_28a24__.RAST.CDS.2450

61. 4-methyl-3-oxo-hexanoyl-ACPmalonyl-[acyl-carrier-protein] C-acyltransferase (decarboxylating) (3OAS4M3O6), EC 2.3.1.41
   2-methylbutanoyl-ACP,2-methylbutyryl-ACP + H+ + Malonyl-[acyl-carrier protein] → 4-methyl-3-oxo-hexanoyl-ACP + acyl carrier protein + CO2  (cytoplasm)
   Genes: (Pseudomonas_stutzeri_28a24__.RAST.CDS.1401 or Pseudomonas_stutzeri_28a24__.RAST.CDS.2029 or Pseudomonas_stutzeri_28a24__.RAST.CDS.2028) and Pseudomonas_stutzeri_28a24__.RAST.CDS.3169

62. 4-methyl-3-oxo-hexanoyl-ACPNADP+ oxidoreductase (3OAR4M6), EC 1.1.1.100
   4-methyl-3-oxo-hexanoyl-ACP + H+ + NADPH ⇌ 4-methyl-3-hydroxy-hexanoyl-ACP + NADP+  (cytoplasm)
   Genes: Pseudomonas_stutzeri_28a24__.RAST.CDS.3296 or Pseudomonas_stutzeri_28a24__.RAST.CDS.3069 or Pseudomonas_stutzeri_28a24__.RAST.CDS.3683 or Pseudomonas_stutzeri_28a24__.RAST.CDS.2348 or Pseudomonas_stutzeri_28a24__.RAST.CDS.1399 or Pseudomonas_stutzeri_28a24__.RAST.CDS.3922 or Pseudomonas_stutzeri_28a24__.RAST.CDS.1929 or Pseudomonas_stutzeri_28a24__.RAST.CDS.2988

63. 4-methyl-3-hydroxy-hexanoyl-ACP hydro-lyase (3HAD4M6), EC 4.2.1.59
   4-methyl-3-hydroxy-hexanoyl-ACP → 4-methyl-trans-hex-2-enoyl-ACP + H2O  (cytoplasm)

64. 4-methyl-trans-hex-2-enoyl-ACPNAD+ oxidoreductase (A-specific) (EAR4M6x), EC 1.3.1.9
   4-methyl-trans-hex-2-enoyl-ACP + H+ + NADH → 4-methyl-hexanoyl-ACP + NAD+  (cytoplasm)
   Genes: Pseudomonas_stutzeri_28a24__.RAST.CDS.2450

65. 4-methyl-hexanoyl-ACPmalonyl-[acyl-carrier-protein] C-acyltransferase (decarboxylating) (3OAS4M6), EC 2.3.1.41
   4-methyl-hexanoyl-ACP + H+ + Malonyl-[acyl-carrier protein] → 6-methyl-3-oxo-octanoyl-ACP + acyl carrier protein + CO2  (cytoplasm)
   Genes: (Pseudomonas_stutzeri_28a24__.RAST.CDS.1401 or Pseudomonas_stutzeri_28a24__.RAST.CDS.2029 or Pseudomonas_stutzeri_28a24__.RAST.CDS.2028) and Pseudomonas_stutzeri_28a24__.RAST.CDS.3169

66. 6-methyl-3-oxo-octanoyl-ACPNADP+ oxidoreductase (3OAR6M8), EC 1.1.1.100
   6-methyl-3-oxo-octanoyl-ACP + H+ + NADPH ⇌ 6-methyl-3-hydroxy-octanoyl-ACP + NADP+  (cytoplasm)
   Genes: Pseudomonas_stutzeri_28a24__.RAST.CDS.2988 or Pseudomonas_stutzeri_28a24__.RAST.CDS.1929 or Pseudomonas_stutzeri_28a24__.RAST.CDS.3922 or Pseudomonas_stutzeri_28a24__.RAST.CDS.1399 or Pseudomonas_stutzeri_28a24__.RAST.CDS.3296 or Pseudomonas_stutzeri_28a24__.RAST.CDS.3069 or Pseudomonas_stutzeri_28a24__.RAST.CDS.3683 or Pseudomonas_stutzeri_28a24__.RAST.CDS.2348

67. 6-methyl-3-hydroxy-octanoyl-ACP hydro-lyase (3HAD6M8), EC 4.2.1.59
   6-methyl-3-hydroxy-octanoyl-ACP → 6-methyl-trans-oct-2-enoyl-ACP + H2O  (cytoplasm)